One subsystem of 1382924.3 (emmamglass/Bacterial_Pathogens_GENRE_Database), a genome-scale metabolic model of Helicobacter pylori oki422: 3 reactions and 4 genes.
The model file names no subsystems; reactions are grouped by the subsystem or pathway that their identifiers have in BiGG, VMH, KEGG or MetaCyc, so a group may be only a fragment of its pathway.
Gene identifiers with a prefix, such as vei:Veis_0353, appear to be sequence matches in KEGG and can belong to other species.

- Indole-3-acetamide + H2O -> Indoleacetate + NH3 in the cytosol. Indole Acetamide Hydrolase (EC 3.5.1.4), encoded by vei:Veis_0353 or hpyc:HPOKI112_01760.
- 2 3-Hydroxyanthranilate + 4 O2 -> 2 O2- + Cinnavalininate + 2 H2O2 + 2 H+ in the cytosol. Hydorogen-peroxide:hydrogen-peroxide oxidoreductase (EC 1.11.1.21, 1.11.1.6), encoded by hpyb:HPOKI102_02620 or hpyf:HPOKI422_02640.
- indol -> Indoleacetate in the cytosol. R08609 (EC 2.5.1.-), no gene assigned.

Genes: vei:Veis_0353, hpyc:HPOKI112_01760, hpyb:HPOKI102_02620, hpyf:HPOKI422_02640

Subsystem: Tryptophan metabolism